One subsystem of 226185.9 (emmamglass/PATHGENN), a genome-scale metabolic model of Enterococcus faecalis V583: 9 reactions and 18 genes.
The model file names no subsystems; reactions are grouped by the subsystem or pathway that their identifiers have in BiGG, VMH, KEGG or MetaCyc, so a group may be only a fragment of its pathway.
Identifiers like efa:EF1661 are KEGG genes, often of other species, which seem to stand in for this genome's matching genes.

- Glycine + NAD + Tetrahydrofolate ⇌ 5-10-Methylenetetrahydrofolate + NADH + CO2 + NH3 in the cytosol. Aminomethyltransferase (EC 1.4.4.2, 1.8.1.4, 2.1.2.10), encoded by efa:EF1661 or efl:EF62_2708 or efa:EF1356.
- 2-Phosphoglycolate + H2O → Glycolate + Phosphate in the cytosol. Phosphoglycolate Phosphatase, Glyoxysomal (EC 3.1.3.18), encoded by efd:EFD32_2519 or efa:EF2481.
- NADP + Glycolate ⇌ NADPH + Glyoxalate + H+ in the cytosol. Glyoxylate Reductase (Nadp+) (EC 1.1.1.26, 1.1.1.79), encoded by baci:B1NLA3E_11100.
- 4-Hydroxy-2-oxoglutarate ⇌ Pyruvate + Glyoxalate in the cytosol. 2-Keto-4-Hydroxyglutaric Aldolase (EC 4.1.3.16, 4.1.3.42), encoded by efa:EF2266 or efa:EF3134 or efa:EF0423.
- NAD + Glycolate ⇌ NADH + Glyoxalate + H+ in the cytosol. Glycolate dehydrogenase (NAD) (EC 1.1.1.26, 1.1.1.29, 1.1.99.14), encoded by tex:Teth514_1080.
- O2 + Glycolate → H2O2 + Glyoxalate in the cytosol. (S)-2-Hydroxy-Acid Oxidase (EC 1.1.3.15), encoded by cthm:CFE_0994 or dpr:Despr_1963.
- NAD + Formate → NADH + CO2 in the cytosol. Nad+ Oxidoreductase (EC 1.17.1.9, 1.2.1.2), encoded by blep:AL038_10590 or efa:EF1390 or sul:SYO3AOP1_0029.
- (R)-3-Hydroxybutanoyl-CoA ⇌ H2O + Crotonyl-CoA in the cytosol. (3R)-3-Hydroxybutanoyl-CoA hydro-lyase (EC 4.2.1.55), encoded by efl:EF62_2275.
- 2 H2O2 → 2 H2O + O2 in the cytosol. CAT (EC 1.11.1.21, 1.11.1.6), encoded by efa:EF1597 or rsa:RSal33209_0845.

Genes: efa:EF1661, efl:EF62_2708, efa:EF1356, efd:EFD32_2519, efa:EF2481, blep:AL038_10590, efa:EF1390, sul:SYO3AOP1_0029, efl:EF62_2275, efa:EF1597, rsa:RSal33209_0845, baci:B1NLA3E_11100, efa:EF2266, efa:EF3134, efa:EF0423, cthm:CFE_0994, dpr:Despr_1963, tex:Teth514_1080

Subsystem: Glyoxylate and dicarboxylate metabolism